phosphopantothenate biosynthesis I in an organism or community that the file does not name
Subsystem of filtered-Reactions.tbl (DriesClose/Validation-PaRMMoSaHN), a genome-scale metabolic model of an organism or community that the file does not name. It holds 4 reactions and 2 genes.

reaction | equation | compartment | EC | gene rule | PMID
rxn01791_c0: (R)-Pantoate:beta-alanine ligase (AMP-forming) | ATP + beta-Alanine + Pantoate → PPi + 2 H+ + AMP + PAN | cytosol | 6.3.2.1 | EGBHEG_04385 | -
rxn12510_c0: ATP:pantothenate 4'-phosphotransferase | ATP + PAN → H+ + ADP + 4-phosphopantothenate | cytosol | 2.7.1.33 | EGBHEG_22590 | -
rxn02128_c0: ATP:pantothenate 4'-phosphotransferase | ATP + Pantetheine → H+ + ADP + Phosphopantetheine | cytosol | 2.7.1.33 | EGBHEG_22590 | -
rxn03047_c0: ATP:pantothenate 4'-phosphotransferase | ATP + N-Pantothenoylcysteine → H+ + ADP + (R)-4'-Phosphopantothenoyl-L-cysteine | cytosol | 2.7.1.33 | EGBHEG_22590 | -

Genes: EGBHEG_04385, EGBHEG_22590